One subsystem of Empty model structure (qLSLab/integrate), a genome-scale metabolic model of Homo sapiens: 22 reactions and 12 genes.
The model file names no subsystems; reactions are grouped by the subsystem or pathway that their identifiers have in BiGG, VMH, KEGG or MetaCyc, so a group may be only a fragment of its pathway.

- 2 farnesylPPc -> Presqualene Diphosphate + Ppic in the cytosol. Farnesyl-Diphosphate:Farnesyl-Diphosphate Farnesyltransferase, encoded by ENSG00000284967.
- Presqualene Diphosphate + Hc + NADPHc -> NADPc + Ppic + Squalene in the cytosol. Presqualene-Diphosphate Diphosphate-Lyase (Reducing, Squalene-Forming), encoded by ENSG00000284967.
- 4-Methylzymosterol-intermediate-1 + NADPc -> 3 keto 4 methylzymosterol + CO2c + Hc + NADPHc in the cytosol. 3Beta-Hydroxysteroid-4Alpha-Carboxylate 3-Dehydrogenase (Decarboxylating), encoded by NSDHL or MAGEA2B.
- 3 keto 4 methylzymosterol + 3 Hc + NADPc -> 4Alpha-Methylzymosterol + NADPHc in the cytosol. 3Beta-Hydroxysteroid 3-Dehydrogenase, encoded by HSD17B7.
- 4Alpha-Methylzymosterol + Hc + NADPHc + O2c -> 4-Hydroxymethyl-5-Cholesta-8,24-Dien-3-Ol + H2Oc + NADPc in the cytosol. Methylsterol Monooxygenase, encoded by MSMO1 or FAXDC2.
- 4-Hydroxymethyl-5-Cholesta-8,24-Dien-3-Ol + Hc + NADPHc + O2c -> 4-Formyl-5-Cholesta-8,24-Dien-3-Ol + 2 H2Oc + NADPc in the cytosol. Methylsterol Monooxygenase, encoded by MSMO1 or FAXDC2.
- 4-Formyl-5-Cholesta-8,24-Dien-3-Ol + Hc + NADPHc + O2c -> 4-Carboxy-5-Cholesta-8,24-Dien-3-Ol + H2Oc + NADPc in the cytosol. Methylsterol Monooxygenase, encoded by MSMO1 or FAXDC2.
- 4-Carboxy-5-Cholesta-8,24-Dien-3-Ol + NADPc -> 5Alpha-Cholesta-8,24-Dien-3-One + CO2c + Hc + NADPHc in the cytosol. 3Beta-Hydroxysteroid-4Alpha-Carboxylate 3-Dehydrogenase (Decarboxylating), encoded by NSDHL.
- 5Alpha-Cholesta-8,24-Dien-3-One + Hc + NADPHc -> NADPc + Zymosterol in the cytosol. 3Beta-Hydroxysteroid 3-Dehydrogenase, encoded by HSD17B7.
- Zymosterol -> 5alpha-Cholesta-7,24-dien-3beta-ol in the cytosol. Delta8,24-cholestadien-3beta-ol delta7-delta8-isomerase (EC 5.3.3.5), encoded by EBP.
- 5alpha-Cholesta-7,24-dien-3beta-ol + Hc + NADPHc + O2c -> 7-Dehydrodesmosterol + 2 H2Oc + NADPc in the cytosol. HMR 1516, encoded by SC5D.
- 7-Dehydrodesmosterol + Hc + NADPHc -> Desmosterol; 3beta-cholesta-5,24-dien-3-ol + NADPc in the cytosol. 7-Dehydrocholesterol Reductase (EC 1.3.1.21), no gene assigned.
- Desmosterol; 3beta-cholesta-5,24-dien-3-ol + Hc + NADPHc -> cholesterolc + NADPc in the cytosol. Desmosterol reductase (EC 1.3.1.72), no gene assigned.
- acetoacetylCoAc + acetylCoAc + H2Oc -> CoAc + Hc + HMGCoAc in the cytosol. cHMGCS (EC 2.3.3.10), encoded by HMGCS1.
- Hc + NADPHc + O2c + Squalene -> S Squalene 2 3 epoxide + H2Oc + NADPc in the cytosol. Squalene monooxygenase (EC 1.14.13.132, 1.14.14.17, 1.14.99.7), encoded by SQLE.
- Hc + Lanosterol + NADPHc + O2c -> 4,4-Dimethyl-14Alpha-Hydroxymethyl-5Alpha-Cholesta-8,24-Dien-3Beta-Ol + H2Oc + NADPc in the cytosol. Sterol 14Alpha-Demethylase, encoded by CYP51A1.
- 4,4-Dimethyl-14Alpha-Hydroxymethyl-5Alpha-Cholesta-8,24-Dien-3Beta-Ol + Hc + NADPHc + O2c -> 4,4-Dimethyl-14Alpha-Formyl-5Alpha-Cholesta-8,24-Dien-3Beta-Ol + 2 H2Oc + NADPc in the cytosol. Sterol 14Alpha-Demethylase, encoded by CYP51A1.
- 4,4-Dimethyl-14Alpha-Formyl-5Alpha-Cholesta-8,24-Dien-3Beta-Ol + NADPHc + O2c -> 4,4-dimethylcholesta-8-14-24-trienol + formatec + H2Oc + NADPc in the cytosol. Sterol 14Alpha-Demethylase, encoded by CYP51A1.
- 4,4-dimethylzymosterol + Hc + NADPHc + O2c -> 4-Hydroxymethyl-4-Methyl-5-Cholesta-8,24-Dien-3-Ol + H2Oc + NADPc in the cytosol. Methylsterol Monooxygenase, encoded by MSMO1 or FAXDC2.
- 4-Hydroxymethyl-4-Methyl-5-Cholesta-8,24-Dien-3-Ol + Hc + NADPHc + O2c -> 4-Formyl-4-Methyl-5-Cholesta-8,24-Dien-3-Ol + 2 H2Oc + NADPc in the cytosol. Methylsterol Monooxygenase, encoded by MSMO1 or FAXDC2.
- 4-Formyl-4-Methyl-5-Cholesta-8,24-Dien-3-Ol + Hc + NADPHc + O2c -> 4-Methylzymosterol-intermediate-1 + H2Oc + NADPc in the cytosol. Methylsterol Monooxygenase, encoded by MSMO1 or FAXDC2.
- acetoAcCoAm + acetylCoAm + H2Om -> CoAm + Hm + HMGCoAm in the mitochondrium. mHMGCS (EC 2.3.3.10), encoded by HMGCS2.

Genes: HMGCS1, ENSG00000284967, SQLE, CYP51A1, MSMO1, FAXDC2, NSDHL, MAGEA2B, HSD17B7, EBP, SC5D, HMGCS2

Subsystem: Cholesterol metabolism